# Peptidoglycan biosynthesis - Rhodococcus sp. 21391
KEGG pathway rhzq00550
Organism: Rhodococcus sp. 21391 (Prokaryotes > Bacteria > Actinomycetota > Rhodococcus)
Projected from a reference pathway through KEGG orthologs, so not all of it need apply to this organism.
Only part of this genome's gene assignments is listed here.
Class: Metabolism > Glycan biosynthesis and metabolism

Reactions
* UDP-N-acetyl-alpha-D-glucosamine => UDP-N-acetyl-3-(1-carboxyvinyl)-D-glucosamine. Phosphoenolpyruvate + UDP-N-acetyl-alpha-D-glucosamine <=> UDP-N-acetyl-3-(1-carboxyvinyl)-D-glucosamine + Orthophosphate (R00660, EC 2.5.1.7). Catalysed by UDP-N-acetylglucosamine 1-carboxyvinyltransferase: murA (GO592_06960).
* UDP-N-acetylmuramoyl-L-alanyl-gamma-D-glutamyl-L-lysine + D-Alanyl-D-alanine => UDPMurNAc(oyl-L-Ala-D-gamma-Glu-L-Lys-D-Ala-D-Ala). ATP + UDP-N-acetylmuramoyl-L-alanyl-gamma-D-glutamyl-L-lysine + D-Alanyl-D-alanine <=> ADP + Orthophosphate + UDPMurNAc(oyl-L-Ala-D-gamma-Glu-L-Lys-D-Ala-D-Ala) (R04573, EC 6.3.2.10). Catalysed by UDP-N-acetylmuramoyl-tripeptide--D-alanyl-D-alanine ligase: GO592_08850.
* UDPMurNAc(oyl-L-Ala-D-gamma-Glu-L-Lys-D-Ala-D-Ala) + di-trans,poly-cis-Undecaprenyl phosphate => MurAc(oyl-L-Ala-D-gamma-Glu-L-Lys-D-Ala-D-Ala)-diphospho-undecaprenol. UDPMurNAc(oyl-L-Ala-D-gamma-Glu-L-Lys-D-Ala-D-Ala) + di-trans,poly-cis-Undecaprenyl phosphate <=> UMP + MurAc(oyl-L-Ala-D-gamma-Glu-L-Lys-D-Ala-D-Ala)-diphospho-undecaprenol (R05629, EC 2.7.8.13). Catalysed by phospho-N-acetylmuramoyl-pentapeptide-transferase: GO592_08855.
* MurAc(oyl-L-Ala-D-gamma-Glu-L-Lys-D-Ala-D-Ala)-diphospho-undecaprenol => Undecaprenyl-diphospho-N-acetylmuramoyl-(N-acetylglucosamine)-L-alanyl-gamma-D-glutamyl-L-lysyl-D-alanyl-D-alanine. MurAc(oyl-L-Ala-D-gamma-Glu-L-Lys-D-Ala-D-Ala)-diphospho-undecaprenol + UDP-N-acetyl-alpha-D-glucosamine <=> Undecaprenyl-diphospho-N-acetylmuramoyl-(N-acetylglucosamine)-L-alanyl-gamma-D-glutamyl-L-lysyl-D-alanyl-D-alanine + UDP (R05662, EC 2.4.1.227). Catalysed by UDP-N-acetylglucosamine--N-acetylmuramyl-(pentapeptide) pyrophosphoryl-undecaprenol N-acetylglucosamine transferase: murG (GO592_08870).
* Undecaprenyl-diphospho-N-acetylmuramoyl-(N-acetylglucosamine)-L-alanyl-gamma-D-glutamyl-L-lysyl-D-alanyl-D-alanine => Undecaprenyl-diphospho-N-acetylmuramoyl-(N-acetylglucosamine)-L-alanyl-D-isoglutaminyl-L-lysyl-D-alanyl-D-alanine. ATP + Undecaprenyl-diphospho-N-acetylmuramoyl-(N-acetylglucosamine)-L-alanyl-gamma-D-glutamyl-L-lysyl-D-alanyl-D-alanine + Ammonia <=> ADP + Orthophosphate + Undecaprenyl-diphospho-N-acetylmuramoyl-(N-acetylglucosamine)-L-alanyl-D-isoglutaminyl-L-lysyl-D-alanyl-D-alanine (R05030, EC 6.3.5.13). Catalysed by lipid II isoglutaminyl synthase (glutamine-hydrolysing): GO592_28555.
* UDP-N-acetylmuramoyl-L-alanyl-gamma-D-glutamyl-meso-2,6-diaminopimelate + D-Alanyl-D-alanine => UDP-N-acetylmuramoyl-L-alanyl-D-glutamyl-6-carboxy-L-lysyl-D-alanyl-D-alanine. ATP + UDP-N-acetylmuramoyl-L-alanyl-gamma-D-glutamyl-meso-2,6-diaminopimelate + D-Alanyl-D-alanine <=> ADP + Orthophosphate + UDP-N-acetylmuramoyl-L-alanyl-D-glutamyl-6-carboxy-L-lysyl-D-alanyl-D-alanine (R04617, EC 6.3.2.10). Catalysed by UDP-N-acetylmuramoyl-tripeptide--D-alanyl-D-alanine ligase: GO592_08850.
* UDP-N-acetylmuramoyl-L-alanyl-D-glutamyl-6-carboxy-L-lysyl-D-alanyl-D-alanine + di-trans,poly-cis-Undecaprenyl phosphate => Undecaprenyl-diphospho-N-acetylmuramoyl-L-alanyl-D-glutamyl-meso-2,6-diaminopimeloyl-D-alanyl-D-alanine. UDP-N-acetylmuramoyl-L-alanyl-D-glutamyl-6-carboxy-L-lysyl-D-alanyl-D-alanine + di-trans,poly-cis-Undecaprenyl phosphate <=> UMP + Undecaprenyl-diphospho-N-acetylmuramoyl-L-alanyl-D-glutamyl-meso-2,6-diaminopimeloyl-D-alanyl-D-alanine (R05630, EC 2.7.8.13). Catalysed by phospho-N-acetylmuramoyl-pentapeptide-transferase: GO592_08855.
* Undecaprenyl-diphospho-N-acetylmuramoyl-L-alanyl-D-glutamyl-meso-2,6-diaminopimeloyl-D-alanyl-D-alanine => Undecaprenyl-diphospho-N-acetylmuramoyl-(N-acetylglucosamine)-L-alanyl-D-glutamyl-meso-2,6-diaminopimeloyl-D-alanyl-D-alanine. Undecaprenyl-diphospho-N-acetylmuramoyl-L-alanyl-D-glutamyl-meso-2,6-diaminopimeloyl-D-alanyl-D-alanine + UDP-N-acetyl-alpha-D-glucosamine <=> Undecaprenyl-diphospho-N-acetylmuramoyl-(N-acetylglucosamine)-L-alanyl-D-glutamyl-meso-2,6-diaminopimeloyl-D-alanyl-D-alanine + UDP (R05032, EC 2.4.1.227). Catalysed by UDP-N-acetylglucosamine--N-acetylmuramyl-(pentapeptide) pyrophosphoryl-undecaprenol N-acetylglucosamine transferase: murG.
* di-trans,poly-cis-Undecaprenyl diphosphate => di-trans,poly-cis-Undecaprenyl phosphate. di-trans,poly-cis-Undecaprenyl diphosphate + H2O <=> di-trans,poly-cis-Undecaprenyl phosphate + Orthophosphate (R05627, EC 3.6.1.27). Catalysed by undecaprenyl-diphosphatase: GO592_09915.
